Glycerophospholipid metabolism in Pseudomonas stutzeri A1501 (part 1 of 2)
Subsystem of AGORA2 Pseudomonas stutzeri A1501, a genome-scale metabolic model of Pseudomonas stutzeri A1501, version 2.01. It holds 181 reactions and 25 genes.
Reactions are grouped by the subsystem they have in other AGORA2 strains.

- 14-methyl-hexa-decanoyl-ACP + CoA <=> acyl carrier protein + fa12coa,Anteiso-C17:0 CoA Anteisoheptadecanoyl-CoA in the cytoplasm. 14-methyl-hexa-decanoyl-ACP[acyl-carrier-protein] transferase (EC 2.3.1.180), encoded by PST_RS13150 or PST_RS20485.
- 2-methylbutanoyl-CoA(4-) + acyl carrier protein <=> 2-methylbutanoyl-ACP,2-methylbutyryl-ACP + CoA in the cytoplasm. 2-methylbutanoyl-CoA[acyl-carrier-protein] transferase (EC 2.3.1.180), encoded by PST_RS13150 or PST_RS20485.
- 12-methyl-tetra-decanoyl-ACP + CoA <=> acyl carrier protein + fa4coa,Anteiso-C15:0 CoA Anteisopentadecanoyl-CoA in the cytoplasm. 12-methyl-tetra-decanoyl-ACP[acyl-carrier-protein] transferase (EC 2.3.1.180), encoded by PST_RS13150 or PST_RS20485.
- acyl carrier protein + isobutyryl-CoA(4-) <=> 2-methylpropionyl-ACP,isobutyryl-ACP + CoA in the cytoplasm. 2-methylpropionyl-CoA[acyl-carrier-protein] transferase (EC 2.3.1.180), encoded by PST_RS13150 or PST_RS20485.
- 14-methyl-pentadecanoyl-ACP + CoA <=> acyl carrier protein + fa6coa,Iso-C16:0 CoA Isohexadecanoyl-CoA in the cytoplasm. 14-methyl-pentadecanoyl-ACP[acyl-carrier-protein] transferase (EC 2.3.1.180), encoded by PST_RS20485 or PST_RS13150.
- 15-methyl-hexa-decanoyl-ACP + CoA <=> acyl carrier protein + fa11coa, Iso-C17:0 CoA Isoheptadecanoyl-CoA in the cytoplasm. 15-methyl-hexa-decanoyl-ACP[acyl-carrier-protein] transferase (EC 2.3.1.180), encoded by PST_RS13150 or PST_RS20485.
- 13-methyl-tetra-decanoyl-ACP + CoA <=> acyl carrier protein + fa3coa,Iso-C15:0 CoA Isopentadecanoyl-CoA in the cytoplasm. 13-methyl-tetra-decanoyl-ACP[acyl-carrier-protein] transferase (EC 2.3.1.180), encoded by PST_RS13150 or PST_RS20485.
- 12-methyl-tridecanoyl-ACP + CoA <=> acyl carrier protein + fa1coa,Iso-C14:0 CoA Isotetradecanoyl-CoA in the cytoplasm. 12-methyl-tridecanoyl-ACP[acyl-carrier-protein] transferase (EC 2.3.1.180), encoded by PST_RS13150 or PST_RS20485.
- acyl carrier protein + Isovaleryl-CoA <=> 3-methylbutanoyl-ACP,isovaleryl-ACP + CoA in the cytoplasm. 3-methylbutanoyl-CoA[acyl-carrier-protein] transferase (EC 2.3.1.180), encoded by PST_RS13150 or PST_RS20485.
- CoA + Palmitoyl-ACP (n-C16:0ACP) <=> acyl carrier protein + Palmitoyl-CoA (n-C16:0CoA) in the cytoplasm. hexadecanoyl-ACP[acyl-carrier-protein] transferase (EC 2.3.1.180), encoded by PST_RS13150 or PST_RS20485.
- CoA + Octadecanoyl-ACP (n-C18:0ACP) <=> acyl carrier protein + Stearoyl-CoA (n-C18:0CoA) in the cytoplasm. stearyl-ACP[acyl-carrier-protein] transferase (EC 2.3.1.180), encoded by PST_RS20485 or PST_RS13150.
- CoA + Myristoyl-ACP (n-C14:0ACP) <=> acyl carrier protein + Tetradecanoyl-CoA (n-C14:0CoA) in the cytoplasm. tetradecanoyl-ACP[acyl-carrier-protein] transferase (EC 2.3.1.180), encoded by PST_RS20485 or PST_RS13150.
- 1-tetradecanoyl-sn-glycerol 3-phosphate + Tetradecanoyl-CoA (n-C14:0CoA) => CoA + 1,2-ditetradecanoyl-sn-glycerol 3-phosphate in the cytoplasm. myristoyl-1-acylglycerol-3-phosphate O-acyltransferase (EC 2.3.1.51), encoded by PST_RS00035 or PST_RS05810.
- CTP + H+ + 1,2-ditetradecanoyl-sn-glycerol 3-phosphate => CDP-1,2-ditetradecanoylglycerol + Diphosphate in the cytoplasm. CDP-diacylglycerol synthetase (n-C14:0) (EC 2.7.7.41), encoded by PST_RS07815.
- CDP-1,2-ditetradecanoylglycerol + Glycerol 3-phosphate => CMP + H+ + Phosphatidylglycerophosphate (ditetradecanoyl, n-C14:0) in the cytoplasm. Phosphatidylglycerol synthase (n-C14:0) (EC 2.7.8.5), encoded by PST_RS10565.
- H2O + Phosphatidylglycerophosphate (ditetradecanoyl, n-C14:0) => Phosphatidylglycerol (ditetradecanoyl, n-C14:0) + phosphate in the cytoplasm. phosphatidylglycerol phosphate phosphatase (n-C14:0) (EC 3.1.3.27), encoded by PST_RS17020 or PST_RS04295.
- 2 Phosphatidylglycerol (ditetradecanoyl, n-C14:0) <=> cardiolipin (tetratetradecanoyl, n-C14:0) + Glycerol in the cytoplasm. myristoyl-cardiolipin synthase (EC 2.7.8.-), encoded by PST_RS05825 or PST_RS10870 or PST_RS02475.
- 2 Phosphatidylglycerol (dihexadecanoyl, n-C16:0) <=> cardiolipin (tetrahexadecanoyl, n-C16:0) + Glycerol in the cytoplasm. palmitoyl-cardiolipin synthase (EC 2.7.8.-), encoded by PST_RS05825 or PST_RS02475 or PST_RS10870.
- 2 Phosphatidylglycerol (dioctadecanoyl, n-C18:0) <=> cardiolipin (tetraoctadecanoyl, n-C18:0) + Glycerol in the cytoplasm. stearoyl-cardiolipin synthase (EC 2.7.8.-), encoded by PST_RS02475 or PST_RS10870 or PST_RS05825.
- 2 Phosphatidylglycerol (12-methyl-tetradecanoyl, anteiso-C15) <=> cardiolipin (12-methyl-tetradecanoyl, anteiso-C15) + Glycerol in the cytoplasm. anteisopentadecanoyl-cardiolipin synthase (EC 2.7.8.-), encoded by PST_RS05825 or PST_RS10870 or PST_RS02475.
- 2 Phosphatidylglycerol (14-methyl-hexadecanoyl, anteiso-C17) <=> cardiolipin (14-methyl-hexadecanoyl, anteiso-C17) + Glycerol in the cytoplasm. anteisoheptadecanoyl-cardiolipin synthase (EC 2.7.8.-), encoded by PST_RS05825 or PST_RS10870 or PST_RS02475.
- 2 Phosphatidylglycerol (12-methyltridecanoyl, iso-C14) <=> cardiolipin (12-methyl-tridecanoyl, iso-C14) + Glycerol in the cytoplasm. isotetradecanoyl-cardiolipin synthase (EC 2.7.8.-), encoded by PST_RS05825 or PST_RS10870 or PST_RS02475.
- 2 Phosphatidylglycerol (13-methyltetradecanoyl, iso-C15) <=> cardiolipin (13-methyl-tetradecanoyl, iso-C15) + Glycerol in the cytoplasm. isopentadecanoyl-cardiolipin synthase (EC 2.7.8.-), encoded by PST_RS10870 or PST_RS02475 or PST_RS05825.
- 2 Phosphatidylglycerol (14-methylpentadecanoyl, iso-C16) <=> cardiolipin (14-methyl-pentadecanoyl, iso-C16) + Glycerol in the cytoplasm. isohexadecanoyl-cardiolipin synthase (EC 2.7.8.-), encoded by PST_RS05825 or PST_RS02475 or PST_RS10870.
- 2 Phosphatidylglycerol (15-methyl-hexadecanoyl, iso-C17) <=> cardiolipin (15-methyl-hexadecanoyl, iso-C17) + Glycerol in the cytoplasm. isoheptadecanoyl-cardiolipin synthase (EC 2.7.8.-), encoded by PST_RS05825 or PST_RS10870 or PST_RS02475.
- ATP + Glycerol => ADP + Glycerol 3-phosphate + H+ in the cytoplasm. Glycerol Kinase (EC 2.7.1.30), encoded by PST_RS08125.
- Dodecanoyl-ACP (n-C12:0ACP) + Glycerol 3-phosphate => 1-acyl-sn-glycerol 3-phosphate(2-) + acyl carrier protein in the cytoplasm. glycerol-3-phosphate acyltransferase (C12:0) (EC 2.3.1.15), encoded by PST_RS13560 or (PST_RS03655 and PST_RS13155).
- 1-acyl-sn-glycerol 3-phosphate(2-) + Dodecanoyl-ACP (n-C12:0ACP) => acyl carrier protein + 1,2-didodecanoyl-sn-glycerol 3-phosphate in the cytoplasm. 1-tetradecanoyl-sn-glycerol 3-phosphate O-acyltransferase (n-C12:0) (EC 2.3.1.51), encoded by PST_RS05810 or PST_RS00035.
- CTP + H+ + 1,2-didodecanoyl-sn-glycerol 3-phosphate => CDP-1,2-didodecanoylglycerol + Diphosphate in the cytoplasm. CDP-diacylglycerol synthetase (n-C12:0) (EC 2.7.7.41), encoded by PST_RS07815.
- CDP-1,2-didodecanoylglycerol + Glycerol 3-phosphate => CMP + H+ + Phosphatidylglycerophosphate (didodecanoyl, n-C12:0) in the cytoplasm. Phosphatidylglycerol synthase (n-C12:0) (EC 2.7.8.5), encoded by PST_RS10565.
- H2O + Phosphatidylglycerophosphate (didodecanoyl, n-C12:0) => Phosphatidylglycerol (didodecanoyl, n-C12:0) + phosphate in the cytoplasm. phosphatidylglycerol phosphate phosphatase (n-C14:0) (EC 3.1.3.27), encoded by PST_RS04295 or PST_RS17020.
- CDP-1,2-didodecanoylglycerol + L-serine => CMP + H+ + phosphatidylserine (didodecanoyl, n-C12:0) in the cytoplasm. Phosphatidylserine syntase (n-C12:0) (EC 2.7.8.8), encoded by PST_RS16345.
- H+ + phosphatidylserine (didodecanoyl, n-C12:0) => CO2 + phosphatidylethanolamine (didodecanoyl, n-C12:0) in the cytoplasm. Phosphatidylserine decarboxylase (n-C12:0) (EC 4.1.1.65), encoded by PST_RS18920.
- 1-acyl-sn-glycerol 3-phosphate(2-) + H2O => laurate + Glycerol 3-phosphate + H+ in the cytoplasm. Lysophospholipase L1 (2-acylglycerophosphotidate, n-C12:0) (EC 3.1.1.5), encoded by PST_RS00380.
- Glycerol 3-phosphate + Myristoyl-ACP (n-C14:0ACP) => 1-tetradecanoyl-sn-glycerol 3-phosphate + acyl carrier protein in the cytoplasm. glycerol-3-phosphate acyltransferase (C14:0) (EC 2.3.1.15), encoded by PST_RS13560 or (PST_RS03655 and PST_RS13155).
- 1-tetradecanoyl-sn-glycerol 3-phosphate + Myristoyl-ACP (n-C14:0ACP) => acyl carrier protein + 1,2-ditetradecanoyl-sn-glycerol 3-phosphate in the cytoplasm. 1-tetradecanoyl-sn-glycerol 3-phosphate O-acyltransferase (n-C14:0) (EC 2.3.1.51), encoded by PST_RS00035 or PST_RS05810.
- 1-tetradecanoyl-sn-glycerol 3-phosphate + H2O => Glycerol 3-phosphate + H+ + tetradecanoate (n-C14:0) in the cytoplasm. Lysophospholipase L1 (2-acylglycerophosphotidate, n-C14:0) (EC 3.1.1.5), encoded by PST_RS00380.
- Glycerol 3-phosphate + cis-tetradec-7-enoyl-[acyl-carrier protein] (n-C14:1) => 1-tetradec-7-enoyl-sn-glycerol 3-phosphate + acyl carrier protein in the cytoplasm. glycerol-3-phosphate acyltransferase (C14:1) (EC 2.3.1.15), encoded by PST_RS13560 or (PST_RS03655 and PST_RS13155).
- 1-tetradec-7-enoyl-sn-glycerol 3-phosphate + cis-tetradec-7-enoyl-[acyl-carrier protein] (n-C14:1) => acyl carrier protein + 1,2-ditetradec-7-enoyl-sn-glycerol 3-phosphate in the cytoplasm. 1-tetradec-7-enoyl-sn-glycerol 3-phosphate O-acyltransferase (n-C14:1) (EC 2.3.1.51), encoded by PST_RS05810 or PST_RS00035.
- CTP + H+ + 1,2-ditetradec-7-enoyl-sn-glycerol 3-phosphate => CDP-1,2-ditetradec-7-enoylglycerol + Diphosphate in the cytoplasm. CDP-diacylglycerol synthetase (n-C14:1) (EC 2.7.7.41), encoded by PST_RS07815.
- CDP-1,2-ditetradec-7-enoylglycerol + Glycerol 3-phosphate => CMP + H+ + Phosphatidylglycerophosphate (ditetradec-7-enoyl, n-C14:1) in the cytoplasm. Phosphatidylglycerol synthase (n-C14:1) (EC 2.7.8.5), encoded by PST_RS10565.
- H2O + Phosphatidylglycerophosphate (ditetradec-7-enoyl, n-C14:1) => Phosphatidylglycerol (ditetradec-7-enoyl, n-C14:1) + phosphate in the cytoplasm. phosphatidylglycerol phosphate phosphatase (n-C14:1) (EC 3.1.3.27), encoded by PST_RS04295 or PST_RS17020.
- CDP-1,2-ditetradec-7-enoylglycerol + L-serine => CMP + H+ + phosphatidylserine (ditetradec-7-enoyl, n-C14:1) in the cytoplasm. Phosphatidylserine syntase (n-C14:1) (EC 2.7.8.8), encoded by PST_RS16345.
- H+ + phosphatidylserine (ditetradec-7-enoyl, n-C14:1) => CO2 + phosphatidylethanolamine (ditetradec-7-enoyl, n-C14:1) in the cytoplasm. Phosphatidylserine decarboxylase (n-C14:1) (EC 4.1.1.65), encoded by PST_RS18920.
- 1-tetradec-7-enoyl-sn-glycerol 3-phosphate + H2O => Glycerol 3-phosphate + H+ + tetradecenoate (n-C14:1) in the cytoplasm. Lysophospholipase L1 (2-acylglycerophosphotidate, n-C14:1) (EC 3.1.1.5), encoded by PST_RS00380.
- Glycerol 3-phosphate + Palmitoyl-ACP (n-C16:0ACP) => 1-hexadecanoyl-sn-glycerol 3-phosphate + acyl carrier protein in the cytoplasm. glycerol-3-phosphate acyltransferase (C16:0) (EC 2.3.1.15), encoded by PST_RS13560 or (PST_RS13155 and PST_RS03655).
- 1-hexadecanoyl-sn-glycerol 3-phosphate + Palmitoyl-CoA (n-C16:0CoA) => CoA + 1,2-dihexadecanoyl-sn-glycerol 3-phosphate in the cytoplasm. palmitoyl-1-acylglycerol-3-phosphate O-acyltransferase (EC 2.3.1.51), encoded by PST_RS05810 or PST_RS00035.
- CTP + H+ + 1,2-dihexadecanoyl-sn-glycerol 3-phosphate => CDP-1,2-dihexadecanoylglycerol + Diphosphate in the cytoplasm. CDP-diacylglycerol synthetase (n-C16:0) (EC 2.7.7.41), encoded by PST_RS07815.
- CDP-1,2-dihexadecanoylglycerol + Glycerol 3-phosphate => CMP + H+ + Phosphatidylglycerophosphate (dihexadecanoyl, n-C16:0) in the cytoplasm. Phosphatidylglycerol synthase (n-C16:0) (EC 2.7.8.5), encoded by PST_RS10565.
- H2O + Phosphatidylglycerophosphate (dihexadecanoyl, n-C16:0) => Phosphatidylglycerol (dihexadecanoyl, n-C16:0) + phosphate in the cytoplasm. phosphatidylglycerol phosphate phosphatase (n-C16:0) (EC 3.1.3.27), encoded by PST_RS04295 or PST_RS17020.
- CDP-1,2-dihexadecanoylglycerol + L-serine => CMP + H+ + phosphatidylserine (dihexadecanoyl, n-C16:0) in the cytoplasm. Phosphatidylserine syntase (n-C16:0) (EC 2.7.8.8), encoded by PST_RS16345.
- H+ + phosphatidylserine (dihexadecanoyl, n-C16:0) => CO2 + phosphatidylethanolamine (dihexadecanoyl, n-C16:0) in the cytoplasm. Phosphatidylserine decarboxylase (n-C16:0) (EC 4.1.1.65), encoded by PST_RS18920.
- 1-hexadecanoyl-sn-glycerol 3-phosphate + Palmitoyl-ACP (n-C16:0ACP) => acyl carrier protein + 1,2-dihexadecanoyl-sn-glycerol 3-phosphate in the cytoplasm. 1-hexadecanoyl-sn-glycerol 3-phosphate O-acyltransferase (n-C16:0) (EC 2.3.1.51), encoded by PST_RS05810 or PST_RS00035.
- 1-hexadecanoyl-sn-glycerol 3-phosphate + H2O => Glycerol 3-phosphate + H+ + Hexadecanoate (n-C16:0) in the cytoplasm. Lysophospholipase L1 (2-acylglycerophosphotidate, n-C16:0) (EC 3.1.1.5), encoded by PST_RS00380.
- Glycerol 3-phosphate + cis-hexadec-9-enoyl-[acyl-carrier protein] (n-C16:1) => 1-hexadec-9-enoyl-sn-glycerol 3-phosphate + acyl carrier protein in the cytoplasm. glycerol-3-phosphate acyltransferase (C16:1) (EC 2.3.1.15), encoded by PST_RS13560 or (PST_RS03655 and PST_RS13155).
- 1-hexadec-9-enoyl-sn-glycerol 3-phosphate + cis-hexadec-9-enoyl-[acyl-carrier protein] (n-C16:1) => acyl carrier protein + 1,2-dihexadec-9-enoyl-sn-glycerol 3-phosphate in the cytoplasm. 1-hexadec-7-enoyl-sn-glycerol 3-phosphate O-acyltransferase (n-C16:1) (EC 2.3.1.51), encoded by PST_RS05810 or PST_RS00035.
- CTP + H+ + 1,2-dihexadec-9-enoyl-sn-glycerol 3-phosphate => CDP-1,2-dihexadec-9-enoylglycerol + Diphosphate in the cytoplasm. CDP-diacylglycerol synthetase (n-C16:1) (EC 2.7.7.41), encoded by PST_RS07815.
- CDP-1,2-dihexadec-9-enoylglycerol + Glycerol 3-phosphate => CMP + H+ + Phosphatidylglycerophosphate (dihexadec-9-enoyl, n-C16:1) in the cytoplasm. Phosphatidylglycerol synthase (n-C16:1) (EC 2.7.8.5), encoded by PST_RS10565.
- H2O + Phosphatidylglycerophosphate (dihexadec-9-enoyl, n-C16:1) => Phosphatidylglycerol (dihexadec-9-enoyl, n-C16:1) + phosphate in the cytoplasm. phosphatidylglycerol phosphate phosphatase (n-C16:1) (EC 3.1.3.27), encoded by PST_RS17020 or PST_RS04295.
- CDP-1,2-dihexadec-9-enoylglycerol + L-serine => CMP + H+ + phosphatidylserine (dihexadec-9-enoyl, n-C16:1) in the cytoplasm. Phosphatidylserine syntase (n-C16:1) (EC 2.7.8.8), encoded by PST_RS16345.
- H+ + phosphatidylserine (dihexadec-9-enoyl, n-C16:1) => CO2 + phosphatidylethanolamine (dihexadec-9enoyl, n-C16:1) in the cytoplasm. Phosphatidylserine decarboxylase (n-C16:1) (EC 4.1.1.65), encoded by PST_RS18920.
- 1-hexadec-9-enoyl-sn-glycerol 3-phosphate + H2O => Glycerol 3-phosphate + H+ + Hexadecenoate (n-C16:1) in the cytoplasm. Lysophospholipase L1 (2-acylglycerophosphotidate, n-C16:1) (EC 3.1.1.5), encoded by PST_RS00380.
- Glycerol 3-phosphate + Octadecanoyl-ACP (n-C18:0ACP) => 1-octadecanoyl-sn-glycerol 3-phosphate + acyl carrier protein in the cytoplasm. glycerol-3-phosphate acyltransferase (C18:0) (EC 2.3.1.15), encoded by PST_RS13560 or (PST_RS03655 and PST_RS13155).
- 1-octadecanoyl-sn-glycerol 3-phosphate + Stearoyl-CoA (n-C18:0CoA) => CoA + 1,2-dioctadecanoyl-sn-glycerol 3-phosphate in the cytoplasm. stearoyl-1-acylglycerol-3-phosphate O-acyltransferase (EC 2.3.1.51), encoded by PST_RS00035 or PST_RS05810.
- CTP + H+ + 1,2-dioctadecanoyl-sn-glycerol 3-phosphate => CDP-1,2-dioctadecanoylglycerol + Diphosphate in the cytoplasm. CDP-diacylglycerol synthetase (n-C18:0) (EC 2.7.7.41), encoded by PST_RS07815.
- CDP-1,2-dioctadecanoylglycerol + Glycerol 3-phosphate => CMP + H+ + Phosphatidylglycerophosphate (dioctadecanoyl, n-C18:0) in the cytoplasm. Phosphatidylglycerol synthase (n-C18:0) (EC 2.7.8.5), encoded by PST_RS10565.
- H2O + Phosphatidylglycerophosphate (dioctadecanoyl, n-C18:0) => Phosphatidylglycerol (dioctadecanoyl, n-C18:0) + phosphate in the cytoplasm. phosphatidylglycerol phosphate phosphatase (n-C18:0) (EC 3.1.3.27), encoded by PST_RS17020 or PST_RS04295.
- CDP-1,2-dioctadecanoylglycerol + L-serine => CMP + H+ + phosphatidylserine (dioctadecanoyl, n-C18:0) in the cytoplasm. Phosphatidylserine syntase (n-C18:0) (EC 2.7.8.8), encoded by PST_RS16345.
- H+ + phosphatidylserine (dioctadecanoyl, n-C18:0) => CO2 + phosphatidylethanolamine (dioctadecanoyl, n-C18:0) in the cytoplasm. Phosphatidylserine decarboxylase (n-C18:0) (EC 4.1.1.65), encoded by PST_RS18920.
- 1-octadecanoyl-sn-glycerol 3-phosphate + Octadecanoyl-ACP (n-C18:0ACP) => acyl carrier protein + 1,2-dioctadecanoyl-sn-glycerol 3-phosphate in the cytoplasm. 1-octadecanoyl-sn-glycerol 3-phosphate O-acyltransferase (n-C18:0) (EC 2.3.1.51), encoded by PST_RS05810 or PST_RS00035.
- 1-octadecanoyl-sn-glycerol 3-phosphate + H2O => Glycerol 3-phosphate + H+ + octadecanoate (n-C18:0) in the cytoplasm. Lysophospholipase L1 (2-acylglycerophosphotidate, n-C18:0) (EC 3.1.1.5), encoded by PST_RS00380.
- Glycerol 3-phosphate + cis-octadec-11-enoyl-[acyl-carrier protein] (n-C18:1) => 1-octadec-11-enoyl-sn-glycerol 3-phosphate + acyl carrier protein in the cytoplasm. glycerol-3-phosphate acyltransferase (C18:1) (EC 2.3.1.15), encoded by PST_RS13560 or (PST_RS03655 and PST_RS13155).
- 1-octadec-11-enoyl-sn-glycerol 3-phosphate + cis-octadec-11-enoyl-[acyl-carrier protein] (n-C18:1) => acyl carrier protein + 1,2-dioctadec-11-enoyl-sn-glycerol 3-phosphate in the cytoplasm. 1-octadec-7-enoyl-sn-glycerol 3-phosphate O-acyltransferase (n-C18:1) (EC 2.3.1.51), encoded by PST_RS00035 or PST_RS05810.
- CTP + H+ + 1,2-dioctadec-11-enoyl-sn-glycerol 3-phosphate => CDP-1,2-dioctadec-11-enoylglycerol + Diphosphate in the cytoplasm. CDP-diacylglycerol synthetase (n-C18:1) (EC 2.7.7.41), encoded by PST_RS07815.
- CDP-1,2-dioctadec-11-enoylglycerol + Glycerol 3-phosphate => CMP + H+ + Phosphatidylglycerophosphate (dioctadec-11-enoyl, n-C18:1) in the cytoplasm. Phosphatidylglycerol synthase (n-C18:1) (EC 2.7.8.5), encoded by PST_RS10565.
- H2O + Phosphatidylglycerophosphate (dioctadec-11-enoyl, n-C18:1) => Phosphatidylglycerol (dioctadec-11-enoyl, n-C18:1) + phosphate in the cytoplasm. phosphatidylglycerol phosphate phosphatase (n-C18:1) (EC 3.1.3.27), encoded by PST_RS04295 or PST_RS17020.
- CDP-1,2-dioctadec-11-enoylglycerol + L-serine => CMP + H+ + phosphatidylserine (dioctadec-11-enoyl, n-C18:1) in the cytoplasm. Phosphatidylserine syntase (n-C18:1) (EC 2.7.8.8), encoded by PST_RS16345.
- H+ + phosphatidylserine (dioctadec-11-enoyl, n-C18:1) => CO2 + phosphatidylethanolamine (dioctadec-11-enoyl, n-C18:1) in the cytoplasm. Phosphatidylserine decarboxylase (n-C18:1) (EC 4.1.1.65), encoded by PST_RS18920.
- 1-octadec-11-enoyl-sn-glycerol 3-phosphate + H2O => Glycerol 3-phosphate + H+ + octadecenoate (n-C18:1) in the cytoplasm. Lysophospholipase L1 (2-acylglycerophosphotidate, n-C18:1) (EC 3.1.1.5), encoded by PST_RS00380.
- fa4coa,Anteiso-C15:0 CoA Anteisopentadecanoyl-CoA + Glycerol 3-phosphate + H+ => 1-anteisopentadecanoyl-sn-glycerol 3-phosphate (12-methyl-tetradecanoyl, anteiso-C15) + CoA in the cytoplasm. anteisopentadecanoyl-glycerol-3-phosphate O-acyltransferase (EC 2.3.1.15), encoded by PST_RS13560 or (PST_RS13155 and PST_RS03655).
- 1-anteisopentadecanoyl-sn-glycerol 3-phosphate (12-methyl-tetradecanoyl, anteiso-C15) + fa4coa,Anteiso-C15:0 CoA Anteisopentadecanoyl-CoA => CoA + H+ + 1,2-dianteisopentadecanoyl-sn-glycerol 3-phosphate (12-methyl-tetradecanoyl, anteiso-C15) in the cytoplasm. anteisopentadecanoyl-1-acylglycerol-3-phosphate O-acyltransferase (EC 2.3.1.51), encoded by PST_RS05810 or PST_RS00035.
- CTP + H+ + 1,2-dianteisopentadecanoyl-sn-glycerol 3-phosphate (12-methyl-tetradecanoyl, anteiso-C15) => CDP-1,2-dianteisopentadecanoylglycerol (12-methyl-tetradecanoyl, anteiso-C15) + Diphosphate in the cytoplasm. anteisopentadecanoyl-phosphatidate cytidylyltransferase (EC 2.7.7.41), encoded by PST_RS07815.
- CDP-1,2-dianteisopentadecanoylglycerol (12-methyl-tetradecanoyl, anteiso-C15) + Glycerol 3-phosphate => CMP + H+ + Phosphatidylglycerophosphate (12-methyl-tetradecanoyl, anteiso-C15) in the cytoplasm. anteisopentadecanoyl-CDPdiacylglycerolsn-glycerol-3-phosphate 3-phosphatidyltransferase (EC 2.7.8.5), encoded by PST_RS10565.
- H2O + Phosphatidylglycerophosphate (12-methyl-tetradecanoyl, anteiso-C15) => Phosphatidylglycerol (12-methyl-tetradecanoyl, anteiso-C15) + phosphate in the cytoplasm. anteisopentadecanoyl-Phosphatidylglycerophosphate phosphohydrolase (EC 3.1.3.27), encoded by PST_RS04295 or PST_RS17020.
- CDP-1,2-dianteisopentadecanoylglycerol (12-methyl-tetradecanoyl, anteiso-C15) + L-serine => CMP + H+ + Phosphatidylserine (12-methyl-tetradecanoyl, anteiso-C15) in the cytoplasm. anteisopentadecanoyl-CDPdiacylglycerol-serine O-phosphatidyltransferase (EC 2.7.8.8), encoded by PST_RS16345.
- H+ + Phosphatidylserine (12-methyl-tetradecanoyl, anteiso-C15) => CO2 + Phosphatidylethanolamine (12-methyl-tetradecanoyl, anteiso-C15) in the cytoplasm. anteisopentadecanoyl-phosphatidylserine decarboxylase (EC 4.1.1.65), encoded by PST_RS18920.
- fa12coa,Anteiso-C17:0 CoA Anteisoheptadecanoyl-CoA + Glycerol 3-phosphate => 1-anteisoheptadecanoyl-sn-glycerol 3-phosphate (14-methyl-hexadecanoyl, anteiso-C17) + CoA in the cytoplasm. anteisoheptadecanoyl-glycerol-3-phosphate O-acyltransferase (EC 2.3.1.15), encoded by PST_RS13560 or (PST_RS13155 and PST_RS03655).
- 1-anteisoheptadecanoyl-sn-glycerol 3-phosphate (14-methyl-hexadecanoyl, anteiso-C17) + fa12coa,Anteiso-C17:0 CoA Anteisoheptadecanoyl-CoA => CoA + 1,2-dianteisoheptadecanoyl-sn-glycerol 3-phosphate (14-methyl-hexadecanoyl, anteiso-C17) in the cytoplasm. anteisoheptadecanoyl-1-acylglycerol-3-phosphate O-acyltransferase (EC 2.3.1.51), encoded by PST_RS00035 or PST_RS05810.
- CTP + H+ + 1,2-dianteisoheptadecanoyl-sn-glycerol 3-phosphate (14-methyl-hexadecanoyl, anteiso-C17) => CDP-1,2-dianteisoheptadecanoylglycerol (14-methyl-hexadecanoyl, anteiso-C17) + Diphosphate in the cytoplasm. anteisoheptadecanoyl-phosphatidate cytidylyltransferase (EC 2.7.7.41), encoded by PST_RS07815.
- CDP-1,2-dianteisoheptadecanoylglycerol (14-methyl-hexadecanoyl, anteiso-C17) + Glycerol 3-phosphate => CMP + H+ + Phosphatidylglycerophosphate (14-methyl-hexadecanoyl, anteiso-C17) in the cytoplasm. anteisoheptadecanoyl-CDPdiacylglycerolsn-glycerol-3-phosphate 3-phosphatidyltransferase (EC 2.7.8.5), encoded by PST_RS10565.
- H2O + Phosphatidylglycerophosphate (14-methyl-hexadecanoyl, anteiso-C17) => Phosphatidylglycerol (14-methyl-hexadecanoyl, anteiso-C17) + phosphate in the cytoplasm. anteisoheptadecanoyl-Phosphatidylglycerophosphate phosphohydrolase (EC 3.1.3.27), encoded by PST_RS17020 or PST_RS04295.